1744.0 (lanl/friendlyNets): Terpenoid backbone biosynthesis
Organism: Propionibacterium freudenreichii
17 reactions and 9 genes.
The model file names no subsystems; reactions are grouped by the subsystem or pathway that their identifiers have in BiGG, VMH, KEGG or MetaCyc, so a group may be only a fragment of its pathway.

- 2-C-methyl-D-erythritol4-phosphate + NADP <=> 1-deoxy-D-xylulose5-phosphate + NADPH + H+ in the cytosol. 1-Deoxy-D-xylulose-5-phosphate isomeroreductase (EC 1.1.1.267), encoded by WP_013161339.1.
- CTP + 2-C-methyl-D-erythritol4-phosphate => PPi + 4--cytidine5-diphospho-2-C-methyl-D-erythritol in the cytosol. CTP: 2-C-Methyl-D-erythritol 4-phosphate cytidylyltransferase (EC 2.7.7.60), encoded by WP_041704762.1.
- 4--cytidine5-diphospho-2-C-methyl-D-erythritol + ATP => ADP + H+ + 2-phospho-4--cytidine5-diphospho-2-C-methyl-D-erythritol in the cytosol. ATP:4-(Cytidine 5'-diphospho)-2-C-methyl-D-erythritol 2-phosphotransferase (EC 2.7.1.148), encoded by WP_051734007.1.
- 2-phospho-4--cytidine5-diphospho-2-C-methyl-D-erythritol <=> 2-C-methyl-D-erythritol2-4-cyclodiphosphate + CMP in the cytosol. 2-Phospho-4-(cytidine 5'-diphospho)-2-C-methyl-D-erythritol CMP-lyase (cyclizing) (EC 4.6.1.12), encoded by WP_036942081.1.
- 2 H+ + 2-C-methyl-D-erythritol2-4-cyclodiphosphate + 2 Reducedferredoxin => H2O + 1-Hydroxy-2-methyl-2-butenyl 4-diphosphate + 2 Oxidizedferredoxin in the cytosol. (E)-4-hydroxy-3-methylbut-2-en-1-yl-diphosphate:oxidized ferredoxinoxidoreductase (hydrating) (EC 1.17.7.1), no gene assigned.
- 1-Hydroxy-2-methyl-2-butenyl 4-diphosphate + NADH + H+ => DMAPP + H2O + NAD in the cytosol. 1-hydroxy-2-methyl-2-(E)-butenyl 4-diphosphate reductase (dmpp) (EC 1.17.1.2), encoded by WP_013161565.1.
- Isopentenyldiphosphate + DMAPP => PPi + H+ + Geranyldiphosphate in the cytosol. Dimethylallyl-diphosphate:isopentenyl-diphosphate (EC 2.5.1.1), no gene assigned.
- Geranyldiphosphate + 7 Isopentenyldiphosphate => 7 PPi + 7 H+ + Solanesyl diphosphate in the cytosol. geranyl-diphosphate:isopentenyl-diphosphate transtransferase (adding 7 isopentenyl units) (EC 2.5.1.84), encoded by WP_044636626.1.
- Isopentenyldiphosphate + Geranyldiphosphate => PPi + H+ + (2Z,6E)-Farnesyl diphosphate in the cytosol. Z-farnesyl diphosphate synthase (EC 2.5.1.68), encoded by WP_044636285.1.
- (2Z,6E)-Farnesyl diphosphate + 7 Isopentenyldiphosphate => (2Z,6Z,10Z,14Z,18Z,22Z,26Z,30Z,34E)-Decaprenyl diphosphate + 7 PPi + 7 H+ in the cytosol. (2Z,6E)-farnesyl-diphosphate:isopentenyl-diphosphate farnesylcistransferase (adding 7 isopentenyl units) (EC 2.5.1.86), encoded by WP_013160802.1.
- Isopentenyldiphosphate + Geranyldiphosphate => PPi + H+ + Farnesyldiphosphate in the cytosol. Geranyl-diphosphate:isopentenyl-diphosphate geranyltrans-transferase (EC 2.5.1.10), no gene assigned.
- Isopentenyldiphosphate + Farnesyldiphosphate => Geranylgeranyl diphosphate + PPi + H+ in the cytosol. trans,trans-Farnesyl-diphosphate:isopentenyl-diphosphate farnesyltranstransferase (EC 2.5.1.29), encoded by WP_036942571.1.
- 2 Isopentenyldiphosphate + Geranylgeranyl diphosphate => 2 PPi + 2 H+ + all-trans-Hexaprenyl diphosphate in the cytosol. geranylgeranyl-diphosphate:isopentenyl-diphosphate transferase (adding 2 isopentenyl units) (EC 2.5.1.82), no gene assigned.
- NADPH + H+ + 1-Hydroxy-2-methyl-2-butenyl 4-diphosphate => H2O + NADP + Isopentenyldiphosphate in the cytosol. isopentenyl-diphosphate:NAD(P)+ oxidoreductase (EC 1.17.1.2), encoded by WP_013161565.1.
- 7 Isopentenyldiphosphate + trans,trans,cis-Geranylgeranyl diphosphate => 7 PPi + 7 H+ + Bactoprenyl diphosphate in the cytosol. (2E,6E)-farnesyl-diphosphate:isopentenyl-diphosphate cistransferase (adding 8 isopentenyl units) (EC 2.5.1.31), no gene assigned.
- Protein C-terminal S-farnesyl-L-cysteine methyl ester + S-Adenosyl-homocysteine => Protein C-terminal S-farnesyl-L-cysteine + S-Adenosyl-L-methionine in the cytosol. S-Adenosyl-L-methionine:protein-C-terminal-S-farnesyl-L-cysteine O-methyltransferase (EC 2.1.1.100), no gene assigned.
- H+ + Methanol + Protein C-terminal S-farnesyl-L-cysteine => H2O + Protein C-terminal S-farnesyl-L-cysteine methyl ester in the cytosol. prenylcycteine methylesterase (EC 3.1.1.-), no gene assigned.

Genes: WP_036942571.1, WP_013161339.1, WP_036942081.1, WP_051734007.1, WP_013161565.1, WP_041704762.1, WP_044636626.1, WP_013160802.1, WP_044636285.1